Metabolic pathways - Faecalibacterium prausnitzii SL3/3 (part 4 of 4)
KEGG pathway fpa01100
Organism: Faecalibacterium prausnitzii SL3/3 (Prokaryotes > Bacteria > Clostridia > Faecalibacterium)
Derived from the reference map by orthology, which does not show that the pathway is active here.

Further reactions
- UMP <=> Uridine. dUTP + Uridine <=> dUDP + UMP (R02332). Catalysed by uridine kinase: FPR_13360, FPR_27720.
- Thiamin diphosphate <=> Thiamin monophosphate. Thiamin diphosphate + H2O <=> Thiamin monophosphate + Orthophosphate (R00615, EC 3.6.1.-). Catalysed by ribosome biogenesis GTPase / thiamine phosphate phosphatase: FPR_30240.
- Thiamin diphosphate <=> Thiamin triphosphate. Thiamin diphosphate + ADP <=> Thiamin triphosphate + AMP (R11319, EC 2.7.4.3). Catalysed by adenylate kinase: FPR_11690.
- meso-2,6-Diaminoheptanedioate <=> UDP-N-acetylmuramoyl-L-alanyl-gamma-D-glutamyl-meso-2,6-diaminopimelate. ATP + UDP-N-acetylmuramoyl-L-alanyl-D-glutamate + meso-2,6-Diaminoheptanedioate <=> ADP + Orthophosphate + UDP-N-acetylmuramoyl-L-alanyl-gamma-D-glutamyl-meso-2,6-diaminopimelate (R02788, EC 6.3.2.13). Catalysed by UDP-N-acetylmuramoyl-L-alanyl-D-glutamate--2,6-diaminopimelate ligase: FPR_14810.
- UDP-N-acetylmuramoyl-L-alanyl-gamma-D-glutamyl-meso-2,6-diaminopimelate <=> UDP-N-acetylmuramoyl-L-alanyl-D-glutamyl-6-carboxy-L-lysyl-D-alanyl-D-alanine. ATP + UDP-N-acetylmuramoyl-L-alanyl-gamma-D-glutamyl-meso-2,6-diaminopimelate + D-Alanyl-D-alanine <=> ADP + Orthophosphate + UDP-N-acetylmuramoyl-L-alanyl-D-glutamyl-6-carboxy-L-lysyl-D-alanyl-D-alanine (R04617, EC 6.3.2.10). Catalysed by UDP-N-acetylmuramoyl-tripeptide--D-alanyl-D-alanine ligase: FPR_14750.
- UDP-N-acetylmuramoyl-L-alanyl-D-glutamyl-6-carboxy-L-lysyl-D-alanyl-D-alanine <=> Undecaprenyl-diphospho-N-acetylmuramoyl-L-alanyl-D-glutamyl-meso-2,6-diaminopimeloyl-D-alanyl-D-alanine. UDP-N-acetylmuramoyl-L-alanyl-D-glutamyl-6-carboxy-L-lysyl-D-alanyl-D-alanine + di-trans,poly-cis-Undecaprenyl phosphate <=> UMP + Undecaprenyl-diphospho-N-acetylmuramoyl-L-alanyl-D-glutamyl-meso-2,6-diaminopimeloyl-D-alanyl-D-alanine (R05630, EC 2.7.8.13). Catalysed by phospho-N-acetylmuramoyl-pentapeptide-transferase: FPR_27990.
- Undecaprenyl-diphospho-N-acetylmuramoyl-L-alanyl-D-glutamyl-meso-2,6-diaminopimeloyl-D-alanyl-D-alanine <=> Undecaprenyl-diphospho-N-acetylmuramoyl-(N-acetylglucosamine)-L-alanyl-D-glutamyl-meso-2,6-diaminopimeloyl-D-alanyl-D-alanine. Undecaprenyl-diphospho-N-acetylmuramoyl-L-alanyl-D-glutamyl-meso-2,6-diaminopimeloyl-D-alanyl-D-alanine + UDP-N-acetyl-alpha-D-glucosamine <=> Undecaprenyl-diphospho-N-acetylmuramoyl-(N-acetylglucosamine)-L-alanyl-D-glutamyl-meso-2,6-diaminopimeloyl-D-alanyl-D-alanine + UDP (R05032, EC 2.4.1.227). Catalysed by UDP-N-acetylglucosamine--N-acetylmuramyl-(pentapeptide) pyrophosphoryl-undecaprenol N-acetylglucosamine transferase: FPR_14790.
- Sucrose <=> D-Glucose + D-Fructose. Sucrose + H2O <=> D-Fructose + D-Glucose (R00801, EC 3.2.1.20). Catalysed by alpha-glucosidase: FPR_07280.
- alpha,alpha'-Trehalose 6-phosphate <=> D-Glucose. H2O + alpha,alpha'-Trehalose 6-phosphate <=> D-Glucose + D-Glucose 6-phosphate (R00837, EC 3.2.1.122). Catalysed by maltose-6'-phosphate glucosidase: FPR_08860.
- Cellobiose <=> D-Glucose. Cellobiose + H2O <=> 2 D-Glucose (R00306, EC 3.2.1.21). Catalysed by beta-glucosidase: FPR_09740, FPR_09750; beta-glucosidase: FPR_25480.
- Cellobiose <=> D-Glucose 1-phosphate. Cellobiose + Orthophosphate <=> D-Glucose 1-phosphate + D-Glucose (R00952, EC 2.4.1.20). Catalysed by cellobiose phosphorylase: FPR_05900.
- Cellodextrin <=> Cellobiose. Cellodextrin + (n-2) H2O <=> (n-2) D-Glucose + Cellobiose (R02887, EC 3.2.1.21). Catalysed by beta-glucosidase: FPR_09740, FPR_09750; beta-glucosidase: FPR_25480.
- beta-D-Glucoside <=> D-Glucose. beta-D-Glucoside + H2O <=> D-Glucose + ROH (R03527, EC 3.2.1.21). Catalysed by beta-glucosidase: FPR_09740, FPR_09750; beta-glucosidase: FPR_25480.
- L-Xylulose <=> L-Xylulose 1-phosphate. ATP + L-Xylulose <=> ADP + L-Xylulose 1-phosphate (R01902, EC 2.7.1.5). Catalysed by rhamnulokinase: FPR_25530.
- L-Xylulose 1-phosphate <=> Glycolaldehyde. L-Xylulose 1-phosphate <=> Glycerone phosphate + Glycolaldehyde (R01785, EC 4.1.2.19). Catalysed by rhamnulose-1-phosphate aldolase: FPR_25510.
- Nicotinate D-ribonucleotide <=> Nicotinate. Nicotinate D-ribonucleotide + Diphosphate + ADP + Orthophosphate <=> Nicotinate + 5-Phospho-alpha-D-ribose 1-diphosphate + ATP + H2O + H+ (R01724, EC 6.3.4.21). Catalysed by nicotinate phosphoribosyltransferase: FPR_28390.
- Nicotinate D-ribonucleotide <=> Deamino-NAD+. Deamino-NAD+ + H2O <=> AMP + Nicotinate D-ribonucleotide (R03004, EC 3.6.1.22). Catalysed by NAD+ diphosphatase: FPR_07020.
- Nicotinate D-ribonucleotide <=> Nicotinate D-ribonucleoside. Nicotinate D-ribonucleotide + H2O <=> Nicotinate D-ribonucleoside + Orthophosphate (R03346, EC 3.1.3.5). Catalysed by 5'-nucleotidase / UDP-sugar diphosphatase: FPR_18450.
- Nicotinate D-ribonucleoside <=> Nicotinate. Nicotinate D-ribonucleoside + Orthophosphate <=> Nicotinate + alpha-D-Ribose 1-phosphate + H+ (R02295, EC 2.4.2.1). Catalysed by purine-nucleoside phosphorylase: FPR_06940; purine-nucleoside phosphorylase: FPR_20750.
- NAD+ <=> NADP+. ATP + NAD+ <=> ADP + NADP+ (R00104, EC 2.7.1.23). Catalysed by NAD+ kinase: FPR_30460.
- NAD+ <=> Nicotinamide. NAD+ + Histone N6-acetyl-L-lysine + H2O <=> Nicotinamide + Histone-L-lysine + O-Acetyl-ADP-ribose + H+ (R10633, EC 2.3.1.286). Catalysed by NAD-dependent protein deacetylase/lipoamidase: FPR_20180.
- NAD+ <=> Nicotinamide. NAD+ + Protein N6-acetyl-L-lysine + H2O <=> Nicotinamide + Protein lysine + O-Acetyl-ADP-ribose + H+ (R10634, EC 2.3.1.286). Catalysed by NAD-dependent protein deacetylase/lipoamidase: FPR_20180.
- dGDP <=> dGTP. dGTP + Pyruvate <=> dGDP + Phosphoenolpyruvate (R01858, EC 2.7.1.40). Catalysed by pyruvate kinase: FPR_21740, FPR_25720.
- dGDP <=> dGMP. ATP + dGMP <=> ADP + dGDP (R02090, EC 2.7.4.8). Catalysed by guanylate kinase: FPR_30160.
- dCDP <=> dCMP. ATP + dCMP <=> ADP + dCDP (R01665, EC 2.7.4.25). Catalysed by CMP/dCMP kinase: FPR_02100.
- L-Alanine <=> D-Alanine (R00401, EC 5.1.1.1). Catalysed by alanine racemase: FPR_13840.
- O-Phospho-L-serine <=> L-Cysteine. O-Phospho-L-serine + Hydrogen sulfide <=> L-Cysteine + Orthophosphate (R07274, EC 2.5.1.47). Catalysed by cysteine synthase: FPR_12050.
- Thiamine <=> 5-(2-Hydroxyethyl)-4-methylthiazole + 4-Amino-5-hydroxymethyl-2-methylpyrimidine. Thiamine + H2O <=> 4-Amino-5-hydroxymethyl-2-methylpyrimidine + 5-(2-Hydroxyethyl)-4-methylthiazole + H+ (R02133, EC 3.5.99.2). Catalysed by thiaminase (transcriptional activator TenA): FPR_28330.
- 4-Amino-5-aminomethyl-2-methylpyrimidine <=> 4-Amino-5-hydroxymethyl-2-methylpyrimidine. 4-Amino-5-aminomethyl-2-methylpyrimidine + H2O <=> 4-Amino-5-hydroxymethyl-2-methylpyrimidine + Ammonia (R09993, EC 3.5.99.2). Catalysed by thiaminase (transcriptional activator TenA): FPR_28330.
- Thymine <=> Thymidine. Thymidine + Orthophosphate <=> Thymine + 2-Deoxy-D-ribose 1-phosphate (R01570, EC 2.4.2.2). Catalysed by pyrimidine-nucleoside phosphorylase: FPR_21760.
- Thymidine <=> dTMP. ATP + Thymidine <=> ADP + dTMP (R01567, EC 2.7.1.21). Catalysed by thymidine kinase: FPR_01990.
- dTTP <=> dTMP. dTTP + H2O <=> dTMP + Diphosphate (R11323, EC 3.6.1.-). Catalysed by nucleoside triphosphate pyrophosphatase: FPR_21520.
- Thymidine <=> dTMP. dTMP + H2O <=> Thymidine + Orthophosphate (R01569, EC 3.1.3.5, 3.1.3.89). Catalysed by 5'-deoxynucleotidase: FPR_16530; 5'-nucleotidase / UDP-sugar diphosphatase: FPR_18450.
- Biotin <=> Biotinyl-5'-AMP. ATP + Biotin <=> Diphosphate + Biotinyl-5'-AMP (R01074, EC 6.3.4.15). Catalysed by BirA family transcriptional regulator, biotin operon repressor / biotin---[acetyl-CoA-carboxylase] ligase: FPR_09320.
- Biotinyl-5'-AMP <=> Holo-[carboxylase]. Biotinyl-5'-AMP + Apo-[carboxylase] <=> AMP + Holo-[carboxylase] (R05145, EC 6.3.4.15). Catalysed by BirA family transcriptional regulator, biotin operon repressor / biotin---[acetyl-CoA-carboxylase] ligase: FPR_09320.
- Starch <=> Dextrin. Starch <=> Dextrin + Maltose (R02112, EC 3.2.1.133). Catalysed by cyclomaltodextrinase / maltogenic alpha-amylase / neopullulanase: FPR_03020.
- Cyclomaltodextrin <=> Maltodextrin. Cyclomaltodextrin + H2O <=> Maltodextrin (R03122, EC 3.2.1.54). Catalysed by cyclomaltodextrinase / maltogenic alpha-amylase / neopullulanase: FPR_03020.
- Maltodextrin <=> Maltose. Maltodextrin + H2O <=> Maltose (R11262, EC 3.2.1.133). Catalysed by cyclomaltodextrinase / maltogenic alpha-amylase / neopullulanase: FPR_03020.
- Maltose <=> D-Glucose. Maltose + H2O <=> 2 D-Glucose (R00028, EC 3.2.1.20). Catalysed by alpha-glucosidase: FPR_07280.
- Maltose <=> D-Glucose. Amylose + n D-Glucose <=> n Maltose (R05196, EC 2.4.1.25). Catalysed by 4-alpha-glucanotransferase: FPR_10020, FPR_24180.
- Naringenin 7-O-beta-D-glucoside <=> Naringin. Naringin + H2O <=> Naringenin 7-O-beta-D-glucoside + beta-L-Rhamnose (R13064, EC 3.2.1.40). Catalysed by alpha-L-rhamnosidase: FPR_25430.
- Naringenin <=> Naringenin 7-O-beta-D-glucoside. Naringenin 7-O-beta-D-glucoside + H2O <=> Naringenin + beta-D-Glucose (R13081, EC 3.2.1.21). Catalysed by beta-glucosidase: FPR_09740, FPR_09750; beta-glucosidase: FPR_25480.
- N-Acetylneuraminate <=> N-Acetyl-D-mannosamine. N-Acetylneuraminate <=> N-Acetyl-D-mannosamine + Pyruvate (R01811, EC 4.1.3.3). Catalysed by N-acetylneuraminate lyase: FPR_16180.
- (S)-4-Hydroxymandelonitrile <=> Dhurrin. Dhurrin + H2O <=> (S)-4-Hydroxymandelonitrile + beta-D-Glucose (R10035, EC 3.2.1.21). Catalysed by beta-glucosidase: FPR_09740, FPR_09750; beta-glucosidase: FPR_25480.
- Molybdoenzyme molybdenum cofactor <=> Cytidylyl molybdenum cofactor. Molybdoenzyme molybdenum cofactor + CTP <=> Cytidylyl molybdenum cofactor + Diphosphate (R11582, EC 2.7.7.76). Catalysed by molybdenum cofactor cytidylyltransferase: FPR_30830.
- Propanoate <=> Propanoyl phosphate. ATP + Propanoate <=> ADP + Propanoyl phosphate (R01353, EC 2.7.2.1). Catalysed by acetate kinase: FPR_13740.
- D-Tagatose 6-phosphate <=> D-Tagatose 1,6-bisphosphate. D-Tagatose 6-phosphate + ATP <=> D-Tagatose 1,6-bisphosphate + ADP (R03236, EC 2.7.1.11). Catalysed by 6-phosphofructokinase 1: FPR_31070; ATP-dependent phosphofructokinase / diphosphate-dependent phosphofructokinase: FPR_05540, FPR_20390, FPR_20400.
- D-Tagatose 6-phosphate <=> D-Tagatose 1,6-bisphosphate. CTP + D-Tagatose 6-phosphate <=> CDP + D-Tagatose 1,6-bisphosphate (R03237, EC 2.7.1.11). Catalysed by 6-phosphofructokinase 1: FPR_31070.
- D-Tagatose 6-phosphate <=> D-Tagatose 1,6-bisphosphate. UTP + D-Tagatose 6-phosphate <=> UDP + D-Tagatose 1,6-bisphosphate (R03238, EC 2.7.1.11). Catalysed by 6-phosphofructokinase 1: FPR_31070.
- D-Tagatose 6-phosphate <=> D-Tagatose 1,6-bisphosphate. ITP + D-Tagatose 6-phosphate <=> IDP + D-Tagatose 1,6-bisphosphate (R03239, EC 2.7.1.11). Catalysed by 6-phosphofructokinase 1: FPR_31070.
- Agmatine <=> N1-[(S)-3-amino-3-carboxypropyl]agmatine. N1-[(S)-3-amino-3-carboxypropyl]agmatine + NADP+ + H2O <=> Agmatine + L-Aspartate 4-semialdehyde + NADPH + H+ (R13291, EC 1.5.1.55). Catalysed by carboxyaminopropylagmatine dehydrogenase: FPR_20600.
- N1-[(S)-3-amino-3-carboxypropyl]agmatine <=> N1-(3-Aminopropyl)agmatine. N1-[(S)-3-amino-3-carboxypropyl]agmatine <=> N1-(3-Aminopropyl)agmatine + CO2 (R13284, EC 4.1.1.127). Catalysed by carboxyaminopropylagmatine decarboxylase: FPR_20610.
- 3'-Phosphoadenylyl sulfate <=> Adenylyl sulfate. 3'-Phosphoadenylyl sulfate + H2O <=> Adenylyl sulfate + Orthophosphate (R00508, EC 3.1.3.7). Catalysed by bifunctional oligoribonuclease and PAP phosphatase NrnA: FPR_25830.
- UDP-L-arabinose <=> UDP-L-arabinofuranose (R09009, EC 5.4.99.9). Catalysed by UDP-galactopyranose mutase: FPR_21630.
- Lactose <=> alpha-D-Glucose + D-Galactose. Lactose + H2O <=> alpha-D-Glucose + D-Galactose (R01678, EC 3.2.1.23). Catalysed by beta-galactosidase: FPR_08530, FPR_14660, FPR_23930, FPR_25460, FPR_27540.
- Raffinose <=> Sucrose. Raffinose + H2O <=> D-Galactose + Sucrose (R01103, EC 3.2.1.22). Catalysed by alpha-galactosidase: FPR_17200.
- Melibiose <=> D-Glucose. Melibiose + H2O <=> D-Galactose + D-Glucose (R01101, EC 3.2.1.22). Catalysed by alpha-galactosidase: FPR_17200.
- D-Gal alpha 1->6D-Gal alpha 1->6D-Glucose <=> D-Galactose. D-Gal alpha 1->6D-Gal alpha 1->6D-Glucose + H2O <=> D-Galactose + Melibiose (R05549, EC 3.2.1.22). Catalysed by alpha-galactosidase: FPR_17200.
- Raffinose <=> Stachyose. Stachyose + H2O <=> Raffinose + D-Galactose (R03634, EC 3.2.1.22). Catalysed by alpha-galactosidase: FPR_17200.
- sn-Glycerol 3-phosphate <=> Glycerol. ATP + Glycerol <=> ADP + sn-Glycerol 3-phosphate (R00847, EC 2.7.1.30). Catalysed by glycerol kinase: FPR_13710.
- sn-Glycerol 3-phosphate <=> Glycerone phosphate. sn-Glycerol 3-phosphate + FAD <=> Glycerone phosphate + FADH2 (R00848, EC 1.1.5.3). Catalysed by glycerol-3-phosphate dehydrogenase: FPR_05240.
- sn-Glycerol 3-phosphate <=> 1-Acyl-sn-glycerol 3-phosphate. Acyl phosphate + sn-Glycerol 3-phosphate <=> 1-Acyl-sn-glycerol 3-phosphate + Orthophosphate (R12241, EC 2.3.1.275). Catalysed by acyl phosphate:glycerol-3-phosphate acyltransferase: FPR_06580.
- N-Acetyl-D-glucosamine 6-phosphate <=> D-Glucosamine 6-phosphate. N-Acetyl-D-glucosamine 6-phosphate + H2O <=> D-Glucosamine 6-phosphate + Acetate (R02059, EC 3.5.1.25). Catalysed by N-acetylglucosamine-6-phosphate deacetylase: FPR_18560.
- N-Acetyl-D-glucosamine 6-phosphate <=> N-Acetyl-D-mannosamine 6-phosphate (R02087, EC 5.1.3.9). Catalysed by N-acylglucosamine-6-phosphate 2-epimerase: FPR_16200.
- N-Acetyl-D-glucosamine 6-phosphate <=> N-Acetylmuramic acid 6-phosphate. (R)-Lactate + N-Acetyl-D-glucosamine 6-phosphate <=> N-Acetylmuramic acid 6-phosphate + H2O (R08555, EC 4.2.1.126). Catalysed by N-acetylmuramic acid 6-phosphate etherase: FPR_17450.
- Ethylene glycol <=> Glycolaldehyde. Ethylene glycol + NAD+ <=> Glycolaldehyde + NADH + H+ (R01781, EC 1.1.1.77). Catalysed by lactaldehyde reductase: FPR_25610.
- Lactosylceramide <=> Globotriaosylceramide. H2O + Globotriaosylceramide <=> D-Galactose + Lactosylceramide (R05961, EC 3.2.1.22). Catalysed by alpha-galactosidase: FPR_17200.
- 5-Dehydro-4-deoxy-D-glucuronate <=> (4S)-4,6-Dihydroxy-2,5-dioxohexanoate (R04383, EC 5.3.1.17). Catalysed by 4-deoxy-L-threo-5-hexosulose-uronate ketol-isomerase: FPR_14540.
- 4-Deoxy-L-threo-hex-4-enopyranuronate <=> 5-Dehydro-4-deoxy-D-glucuronate (R13196, EC 4.2.99.25). Catalysed by unsaturated pyranuronate lyase: FPR_09860.
- CDP-diacylglycerol <=> Phosphatidylglycerophosphate. CDP-diacylglycerol + sn-Glycerol 3-phosphate <=> CMP + Phosphatidylglycerophosphate (R01801, EC 2.7.8.5). Catalysed by CDP-diacylglycerol---glycerol-3-phosphate 3-phosphatidyltransferase: FPR_11860.
- Phosphatidylglycerophosphate <=> Phosphatidylglycerol. Phosphatidylglycerophosphate + H2O <=> Phosphatidylglycerol + Orthophosphate (R02029, EC 3.1.3.27). Catalysed by phosphatidylglycerophosphatase: FPR_03900.
- Cardiolipin <=> Phosphatidylglycerol. 2 Phosphatidylglycerol <=> Cardiolipin + Glycerol (R07390, EC 2.7.8.-). Catalysed by cardiolipin synthase A/B: FPR_04140, FPR_13350, FPR_28160.
- Cardiolipin <=> Phosphatidylglycerol. Phosphatidylglycerol + Phosphatidylethanolamine <=> Cardiolipin + Ethanolamine (R11062, EC 2.7.8.-). Catalysed by cardiolipin synthase C: FPR_04150.
- D-Glucose 6-phosphate <=> D-Glucose. ATP + D-Glucose <=> ADP + D-Glucose 6-phosphate (R00299, EC 2.7.1.2). Catalysed by glucokinase: FPR_18470.
- D-Glucose 6-phosphate <=> D-Fructose 6-phosphate (R00771, EC 5.3.1.9). Catalysed by glucose-6-phosphate isomerase: FPR_06520.
- Lactosylceramide <=> Glucosylceramide. Lactosylceramide + H2O <=> Glucosylceramide + D-Galactose (R03355, EC 3.2.1.23). Catalysed by beta-galactosidase: FPR_08530, FPR_14660, FPR_23930, FPR_25460, FPR_27540.
- Nitroalkane <=> Nitrite. Ethylnitronate + Oxygen + Reduced FMN <=> Acetaldehyde + Nitrite + FMN + H2O (R00025, EC 1.13.12.16). Catalysed by nitronate monooxygenase: FPR_14870.
- 4-Hydroxy-2-oxoglutarate <=> Glyoxylate. 4-Hydroxy-2-oxoglutarate <=> Pyruvate + Glyoxylate (R00470, EC 4.1.3.42). Catalysed by 2-dehydro-3-deoxyphosphogluconate aldolase / (4S)-4-hydroxy-2-oxoglutarate aldolase: FPR_14560.
- L-Asparagine <=> L-Aspartate. ATP + L-Aspartate + Ammonia <=> AMP + Diphosphate + L-Asparagine (R00483, EC 6.3.1.1). Catalysed by aspartate--ammonia ligase: FPR_12610.
- L-Asparagine <=> L-Aspartate. L-Asparagine + H2O <=> L-Aspartate + Ammonia (R00485, EC 3.5.1.1). Catalysed by L-asparaginase: FPR_10080.
- L-Asparagine <=> L-Aspartate. ATP + L-Aspartate + L-Glutamine + H2O <=> AMP + Diphosphate + L-Asparagine + L-Glutamate (R00578, EC 6.3.5.4). Catalysed by asparagine synthase (glutamine-hydrolysing): FPR_16460.
- ITP <=> IMP. ITP + H2O <=> IMP + Diphosphate (R00720, EC 3.6.1.66). Catalysed by XTP/dITP diphosphohydrolase: FPR_03810.
- Maltose 6'-phosphate <=> D-Glucose 6-phosphate. H2O + Maltose 6'-phosphate <=> D-Glucose + D-Glucose 6-phosphate (R00838, EC 3.2.1.122). Catalysed by maltose-6'-phosphate glucosidase: FPR_08860.
- ADP-ribose <=> D-Ribose 5-phosphate. ADP-ribose + H2O <=> AMP + D-Ribose 5-phosphate (R01054, EC 3.6.1.13, 3.6.1.-). Catalysed by ADP-ribose diphosphatase: FPR_09220.
- O-Acetyl-L-homoserine <=> L-Homocysteine. O-Acetyl-L-homoserine + Hydrogen sulfide <=> L-Homocysteine + Acetate (R01287, EC 2.5.1.49). Catalysed by O-acetylhomoserine (thiol)-lyase: FPR_06240, FPR_06420.
- 1,4-beta-D-Xylan <=> D-Xylose. D-Xylose + 1,4-beta-D-Xylan <=> 1,4-beta-D-Xylan + H2O (R01433, EC 3.2.1.37). Catalysed by xylan 1,4-beta-xylosidase: FPR_25450.
- Cob(I)alamin <=> Cobamide coenzyme. ATP + Cob(I)alamin <=> Triphosphate + Cobamide coenzyme (R01492, EC 2.5.1.17). Catalysed by cob(I)alamin adenosyltransferase: FPR_28040.
- Deoxycytidine <=> dCMP. dCMP + H2O <=> Deoxycytidine + Orthophosphate (R01664, EC 3.1.3.5, 3.1.3.89). Catalysed by 5'-deoxynucleotidase: FPR_16530; 5'-nucleotidase / UDP-sugar diphosphatase: FPR_18450.
- (R)-S-Lactoylglutathione <=> (R)-Lactate. (R)-S-Lactoylglutathione + H2O <=> Glutathione + (R)-Lactate (R01736, EC 3.1.2.6). Catalysed by hydroxyacylglutathione hydrolase: FPR_07060, FPR_27700.
- O-Acetyl-L-homoserine <=> L-Homoserine. Acetyl-CoA + L-Homoserine <=> CoA + O-Acetyl-L-homoserine (R01776, EC 2.3.1.31). Catalysed by homoserine O-succinyltransferase/O-acetyltransferase: FPR_06430.
- O-Acetyl-L-homoserine <=> L-Homocysteine. O-Acetyl-L-homoserine + Thiosulfate + Thioredoxin + H+ <=> L-Homocysteine + Sulfite + Thioredoxin disulfide + Acetate (R02026). Catalysed by O-acetylhomoserine (thiol)-lyase: FPR_06240, FPR_06420.
- Propane-1,2-diol <=> (S)-Lactaldehyde. Propane-1,2-diol + NAD+ <=> (S)-Lactaldehyde + NADH + H+ (R02257, EC 1.1.1.77). Catalysed by lactaldehyde reductase: FPR_25610.
- Nicotinamide-beta-riboside <=> Nicotinamide. Nicotinamide-beta-riboside + Orthophosphate <=> Nicotinamide + alpha-D-Ribose 1-phosphate (R02294, EC 2.4.2.1). Catalysed by purine-nucleoside phosphorylase: FPR_06940; purine-nucleoside phosphorylase: FPR_20750.
- Nicotinamide-beta-riboside <=> Nicotinamide D-ribonucleotide. Nicotinamide D-ribonucleotide + H2O <=> Nicotinamide-beta-riboside + Orthophosphate (R02323, EC 3.1.3.5). Catalysed by 5'-nucleotidase / UDP-sugar diphosphatase: FPR_18450.
- Nicotinamide D-ribonucleotide <=> NAD+. NAD+ + H2O <=> AMP + Nicotinamide D-ribonucleotide (R00103, EC 3.6.1.22). Catalysed by NAD+ diphosphatase: FPR_07020.
- Nicotinamide D-ribonucleotide <=> NAD+. ATP + Nicotinamide D-ribonucleotide <=> Diphosphate + NAD+ (R00137, EC 2.7.7.18). Catalysed by nicotinate-nucleotide adenylyltransferase: FPR_03830.
- L-Rhamnose <=> L-Rhamnulose (R02437, EC 5.3.1.14). Catalysed by L-rhamnose isomerase: FPR_25520.
- L-Rhamnulose <=> L-Rhamnulose 1-phosphate. ATP + L-Rhamnulose <=> ADP + L-Rhamnulose 1-phosphate (R03014, EC 2.7.1.5). Catalysed by rhamnulokinase: FPR_25530.
- L-Rhamnulose 1-phosphate <=> Glycerone phosphate. L-Rhamnulose 1-phosphate <=> Glycerone phosphate + (S)-Lactaldehyde (R02263, EC 4.1.2.19). Catalysed by rhamnulose-1-phosphate aldolase: FPR_25510.
- Deoxycytidine <=> Deoxyuridine. Deoxycytidine + H2O <=> Deoxyuridine + Ammonia (R02485, EC 3.5.4.5). Catalysed by cytidine deaminase: FPR_20760.
- Deoxyuridine <=> dUMP. ATP + Deoxyuridine <=> ADP + dUMP (R02099, EC 2.7.1.21). Catalysed by thymidine kinase: FPR_01990.
- Deoxyuridine <=> dUMP. dUMP + H2O <=> Deoxyuridine + Orthophosphate (R02102, EC 3.1.3.5, 3.1.3.89). Catalysed by 5'-deoxynucleotidase: FPR_16530; 5'-nucleotidase / UDP-sugar diphosphatase: FPR_18450.
- Deoxyuridine <=> Uracil. Deoxyuridine + Orthophosphate <=> Uracil + 2-Deoxy-D-ribose 1-phosphate (R02484, EC 2.4.2.2, 2.4.2.1). Catalysed by pyrimidine-nucleoside phosphorylase: FPR_21760; purine-nucleoside phosphorylase: FPR_06940; purine-nucleoside phosphorylase: FPR_20750.
- Mannitol <=> D-Mannitol 1-phosphate. Protein N(pi)-phospho-L-histidine + Mannitol <=> Protein histidine + D-Mannitol 1-phosphate (R02704, EC 2.7.1.197). Catalysed by mannitol PTS system EIICBA or EIICB component: FPR_09640.
- beta-D-Fructose 6-phosphate <=> alpha-D-Glucose 6-phosphate. alpha-D-Glucose 6-phosphate <=> beta-D-Fructose 6-phosphate (R02740, EC 5.3.1.9). Catalysed by glucose-6-phosphate isomerase: FPR_06520.
- 2-Deoxy-D-ribose 1-phosphate <=> 2-Deoxy-D-ribose 5-phosphate (R02749, EC 5.4.2.7). Catalysed by phosphopentomutase: FPR_21750.
- 2-Deoxy-D-ribose 5-phosphate <=> D-Glyceraldehyde 3-phosphate. 2-Deoxy-D-ribose 5-phosphate <=> D-Glyceraldehyde 3-phosphate + Acetaldehyde (R01066, EC 4.1.2.4). Catalysed by deoxyribose-phosphate aldolase: FPR_02150.
- 3-Oxoacyl-[acyl-carrier protein] <=> (3R)-3-Hydroxyacyl-[acyl-carrier protein]. (3R)-3-Hydroxyacyl-[acyl-carrier protein] + NADP+ <=> 3-Oxoacyl-[acyl-carrier protein] + NADPH + H+ (R02767, EC 1.1.1.100). Catalysed by 3-oxoacyl-[acyl-carrier protein] reductase: FPR_14890.
- (3R)-3-Hydroxyacyl-[acyl-carrier protein] <=> trans-2,3-Dehydroacyl-[acyl-carrier protein]. (3R)-3-Hydroxyacyl-[acyl-carrier protein] <=> trans-2,3-Dehydroacyl-[acyl-carrier protein] + H2O (R10208, EC 4.2.1.59). Catalysed by 3-hydroxyacyl-[acyl-carrier-protein] dehydratase: FPR_14910.
- UDP-N-acetylmuramoyl-L-alanine <=> UDP-N-acetylmuramoyl-L-alanyl-D-glutamate. ATP + UDP-N-acetylmuramoyl-L-alanine + D-Glutamate <=> ADP + Orthophosphate + UDP-N-acetylmuramoyl-L-alanyl-D-glutamate (R02783, EC 6.3.2.9). Catalysed by UDP-N-acetylmuramoylalanine--D-glutamate ligase: FPR_29440.
- UDP-N-acetylmuramoyl-L-alanyl-gamma-D-glutamyl-L-lysine <=> UDPMurNAc(oyl-L-Ala-D-gamma-Glu-L-Lys-D-Ala-D-Ala). ATP + UDP-N-acetylmuramoyl-L-alanyl-gamma-D-glutamyl-L-lysine + D-Alanyl-D-alanine <=> ADP + Orthophosphate + UDPMurNAc(oyl-L-Ala-D-gamma-Glu-L-Lys-D-Ala-D-Ala) (R04573, EC 6.3.2.10). Catalysed by UDP-N-acetylmuramoyl-tripeptide--D-alanyl-D-alanine ligase: FPR_14750.
- UDPMurNAc(oyl-L-Ala-D-gamma-Glu-L-Lys-D-Ala-D-Ala) <=> MurAc(oyl-L-Ala-D-gamma-Glu-L-Lys-D-Ala-D-Ala)-diphospho-undecaprenol. UDPMurNAc(oyl-L-Ala-D-gamma-Glu-L-Lys-D-Ala-D-Ala) + di-trans,poly-cis-Undecaprenyl phosphate <=> UMP + MurAc(oyl-L-Ala-D-gamma-Glu-L-Lys-D-Ala-D-Ala)-diphospho-undecaprenol (R05629, EC 2.7.8.13). Catalysed by phospho-N-acetylmuramoyl-pentapeptide-transferase: FPR_27990.
- MurAc(oyl-L-Ala-D-gamma-Glu-L-Lys-D-Ala-D-Ala)-diphospho-undecaprenol <=> Undecaprenyl-diphospho-N-acetylmuramoyl-(N-acetylglucosamine)-L-alanyl-gamma-D-glutamyl-L-lysyl-D-alanyl-D-alanine. MurAc(oyl-L-Ala-D-gamma-Glu-L-Lys-D-Ala-D-Ala)-diphospho-undecaprenol + UDP-N-acetyl-alpha-D-glucosamine <=> Undecaprenyl-diphospho-N-acetylmuramoyl-(N-acetylglucosamine)-L-alanyl-gamma-D-glutamyl-L-lysyl-D-alanyl-D-alanine + UDP (R05662, EC 2.4.1.227). Catalysed by UDP-N-acetylglucosamine--N-acetylmuramyl-(pentapeptide) pyrophosphoryl-undecaprenol N-acetylglucosamine transferase: FPR_14790.
- XTP <=> Xanthosine 5'-phosphate. XTP + H2O <=> Xanthosine 5'-phosphate + Diphosphate (R02720, EC 3.6.1.66). Catalysed by XTP/dITP diphosphohydrolase: FPR_03810.
- Pantetheine <=> Pantetheine 4'-phosphate. ATP + Pantetheine <=> ADP + Pantetheine 4'-phosphate (R02971, EC 2.7.1.33). Catalysed by type III pantothenate kinase: FPR_08490, FPR_13620.
- UDP-N-acetylmuramoyl-L-alanine <=> UDP-N-acetylmuramate. ATP + UDP-N-acetylmuramate + L-Alanine <=> ADP + Orthophosphate + UDP-N-acetylmuramoyl-L-alanine (R03193, EC 6.3.2.8). Catalysed by UDP-N-acetylmuramate--alanine ligase: FPR_13640.
- Carbamate <=> Carbamoyl phosphate. ATP + Carbamate <=> ADP + Carbamoyl phosphate (R01395, EC 6.3.5.5). Catalysed by carbamoyl-phosphate synthase large subunit: FPR_16830; carbamoyl-phosphate synthase small subunit: FPR_16820.
- D-Allose 6-phosphate <=> D-Allulose 6-phosphate (R09030, EC 5.3.1.6). Catalysed by ribose 5-phosphate isomerase B: FPR_06030.
- Hydrogen selenide <=> Selenophosphoric acid. ATP + Hydrogen selenide + H2O <=> AMP + Selenophosphoric acid + Orthophosphate (R03595, EC 2.7.9.3). Catalysed by selenide, water dikinase: FPR_30780.
- Glutaminyl-tRNA <=> L-Glutamine. ATP + L-Glutamine + tRNA(Gln) <=> AMP + Diphosphate + Glutaminyl-tRNA (R03652, EC 6.1.1.18). Catalysed by glutaminyl-tRNA synthetase: FPR_15600.
- alpha-D-Galactosyl-(1->4)-beta-D-galactosyl-(1->4)-beta-D-glucosyl-(1<->1)-ceramide <=> Lactosylceramide. alpha-D-Galactosyl-(1->4)-beta-D-galactosyl-(1->4)-beta-D-glucosyl-(1<->1)-ceramide + H2O <=> D-Galactose + Lactosylceramide (R03618, EC 3.2.1.22). Catalysed by alpha-galactosidase: FPR_17200.
- 2-Methylbut-2-enoyl-CoA <=> (S)-2-Methylbutanoyl-CoA. (S)-2-Methylbutanoyl-CoA + Acceptor <=> 2-Methylbut-2-enoyl-CoA + Reduced acceptor (R03172, EC 1.3.8.1). Catalysed by butyryl-CoA dehydrogenase: FPR_29610.
- Selenohomocysteine <=> L-Selenomethionine. Selenohomocysteine + 5-Methyltetrahydropteroyltri-L-glutamate <=> L-Selenomethionine + Tetrahydropteroyltri-L-glutamate (R09365, EC 2.1.1.13). Catalysed by methionine synthase / methylenetetrahydrofolate reductase (NADH): FPR_04840.
- L-Selenomethionine <=> Selenomethionyl-tRNA(Met). ATP + L-Selenomethionine + tRNA(Met) <=> AMP + Diphosphate + Selenomethionyl-tRNA(Met) (R04773, EC 6.1.1.10). Catalysed by methionyl-tRNA synthetase: FPR_26190.
- D-Urobilinogen <=> Bilirubin beta-diglucuronide. Bilirubin beta-diglucuronide + 2 H2O + 3 Reduced acceptor <=> D-Urobilinogen + 2 D-Glucuronate + 3 Acceptor (R04979, EC 3.2.1.31). Catalysed by beta-glucuronidase: FPR_25320.
- Chloroacetic acid <=> Glycolate. Chloroacetic acid + H2O <=> Glycolate + Hydrochloric acid (R05287, EC 3.8.1.2). Catalysed by 2-haloacid dehalogenase: FPR_24620.
- Cobalt-precorrin 3 <=> Cobalt-precorrin 4. Cobalt-precorrin 3 + S-Adenosyl-L-methionine <=> Cobalt-precorrin 4 + S-Adenosyl-L-homocysteine (R05809, EC 2.1.1.131). Catalysed by precorrin-3B C17-methyltransferase / cobalt-factor III methyltransferase: FPR_29180.
- Sorbitol 6-phosphate <=> Sorbose 1-phosphate. Sorbitol 6-phosphate + NADP+ <=> Sorbose 1-phosphate + NADPH + H+ (R03234, EC 1.1.1.-). Catalysed by L-sorbose 1-phosphate reductase: FPR_09660.
- L-Allothreonine <=> Glycine. L-Allothreonine <=> Glycine + Acetaldehyde (R06171, EC 4.1.2.48). Catalysed by threonine aldolase: FPR_03100.
- scyllo-Inositol <=> 2,4,6/3,5-Pentahydroxycyclohexanone. scyllo-Inositol + NADP+ <=> 2,4,6/3,5-Pentahydroxycyclohexanone + NADPH + H+ (R09954, EC 1.1.1.-). Catalysed by scyllo-inositol 2-dehydrogenase (NADP+): FPR_13610.
- Linamarin <=> Acetone cyanohydrin. Linamarin + H2O <=> Acetone cyanohydrin + beta-D-Glucose (R10040, EC 3.2.1.21). Catalysed by beta-glucosidase: FPR_09740, FPR_09750; beta-glucosidase: FPR_25480.
- Propan-2-ol <=> Acetone. Propan-2-ol + NAD+ <=> Acetone + NADH + H+ (R10703, EC 1.1.1.-). Catalysed by alcohol dehydrogenase: FPR_06970.
- (S)-2-Aminobutanoate <=> 2-Oxobutanoate. (S)-2-Aminobutanoate + 2-Oxoglutarate <=> 2-Oxobutanoate + L-Glutamate (R10991, EC 2.6.1.42). Catalysed by branched-chain amino acid aminotransferase: FPR_18430.
- Acyl-[acyl-carrier protein] <=> Acyl phosphate. Acyl-[acyl-carrier protein] + Orthophosphate <=> Acyl phosphate + Acyl-carrier protein (R12240, EC 2.3.1.274). Catalysed by phosphate acyltransferase: FPR_03770.
- Daidzin <=> Daidzein. Daidzin + H2O <=> Daidzein + beta-D-Glucose (R13051, EC 3.2.1.21). Catalysed by beta-glucosidase: FPR_09740, FPR_09750; beta-glucosidase: FPR_25480.
- Acyl-[acyl-carrier protein] + Malonyl-[acyl-carrier protein] <=> 3-Oxoacyl-[acyl-carrier protein] + CO2 + Acyl-carrier protein (R02768, EC 2.3.1.179). Catalysed by 3-oxoacyl-[acyl-carrier-protein] synthase II: FPR_14900.

Other genes on the map
- FPR_13440: ATP synthase F0 subcomplex A subunit [K02108]
- FPR_26290: ATP synthase F0 subcomplex A subunit [K02108]
- FPR_13420: ATP synthase F0 subcomplex B subunit [K02109]
- FPR_26310: F0F1-type ATP synthase, subunit b [K02109]
- FPR_13430: ATP synthase F0 subcomplex C subunit [K02110]
- FPR_26300: ATP synthase F0 subcomplex C subunit [K02110]
- FPR_13400: ATP synthase F1 subcomplex alpha subunit [K02111; EC 7.1.2.2, 7.2.2.1]
- FPR_26320: proton translocating ATP synthase, F1 alpha subunit [K02111; EC 7.1.2.2, 7.2.2.1]
- FPR_13380: ATP synthase F1 subcomplex beta subunit [K02112; EC 7.1.2.2, 7.2.2.1]
- FPR_26340: ATP synthase F1 subcomplex beta subunit [K02112; EC 7.1.2.2, 7.2.2.1]
- FPR_13410: ATP synthase F1 subcomplex delta subunit [K02113]
- FPR_13370: ATP synthase F1 subcomplex epsilon subunit [K02114]
- FPR_26350: ATP synthase, F1 epsilon subunit (delta in mitochondria) [K02114]
- FPR_13390: ATP synthase F1 subcomplex gamma subunit [K02115]
- FPR_26330: ATP synthase F1 subcomplex gamma subunit [K02115]
- FPR_09680: glucosamine-6-phosphate isomerase [K02564; EC 3.5.99.6]
- FPR_21040: Membrane carboxypeptidase (penicillin-binding protein) [K05366; EC 2.4.99.28, 3.4.16.4]
- FPR_21560: Cell division protein FtsI/penicillin-binding protein 2 [K05515; EC 3.4.16.4]
- FPR_06510: D-alanyl-D-alanine carboxypeptidase [K07258; EC 3.4.16.4]
- FPR_09310: D-alanyl-D-alanine carboxypeptidase [K07258; EC 3.4.16.4]
- FPR_12760: D-alanyl-D-alanine carboxypeptidase [K07258; EC 3.4.16.4]
- FPR_19790: D-alanyl-D-alanine carboxypeptidase [K07258; EC 3.4.16.4]
- FPR_31710: D-alanyl-D-alanine carboxypeptidase [K07258; EC 3.4.16.4]
- FPR_18050: D-alanyl-D-alanine carboxypeptidase [K07260; EC 3.4.17.14]
- FPR_21090: D-alanyl-D-alanine carboxypeptidase [K07260; EC 3.4.17.14]
- FPR_14740: Cell division protein FtsI/penicillin-binding protein 2 [K08384]
- FPR_16680: Cell division protein FtsI/penicillin-binding protein 2 [K08384]
- FPR_27940: Beta-lactamase class C and other penicillin binding proteins [K21469; EC 3.4.16.4]

Modules complete in this genome
- Lysine biosynthesis, DAP aminotransferase pathway, aspartate => lysine (M00527)
- Valine/isoleucine biosynthesis, pyruvate => valine / 2-oxobutanoate => isoleucine (M00019)
- Cysteine biosynthesis, serine => cysteine (M00021)
- Histidine biosynthesis, PRPP => histidine (M00026)
- Ornithine biosynthesis, glutamate => ornithine (M00028)
- beta-Oxidation, acyl-CoA synthesis (M00086)
- Glucuronate degradation, glucuronate => pyruvate + glyceraldehyde-3P (M00061)
- C1-unit interconversion, prokaryotes (M00140)
- Glycolysis, core module involving three-carbon compounds (M00002)
- Gluconeogenesis, oxaloacetate => fructose-6P (M00003)
- PRPP biosynthesis, ribose-5P => PRPP (M00005)
- Glycolysis (Embden-Meyerhof pathway), glucose => pyruvate (M00001)
- Proline biosynthesis, glutamate => proline (M00015)
- Threonine biosynthesis, aspartate => homoserine => threonine (M00018)
- Coenzyme A biosynthesis, pantothenate => CoA (M00120)
- Cobalamin biosynthesis, cobyrinate a,c-diamide => cobalamin (M00122)
- UDP-Glc biosynthesis, Glc => UDP-Glc (M00549)
- Isoleucine biosynthesis, threonine => 2-oxobutanoate => isoleucine (M00570)
- Galacturonate degradation, bacteria, galacturonate => pyruvate + glyceraldehyde-3P (M00631)
- F-type ATPase, prokaryotes and chloroplasts (M00157)
- Phosphate acetyltransferase-acetate kinase pathway, acetyl-CoA => acetate (M00579)
- Leucine biosynthesis, 2-oxoisovalerate => 2-oxoisocaproate (M00432)
- Fatty acid biosynthesis, elongation (M00083)
- Pyruvate oxidation, pyruvate => acetyl-CoA (M00307)
- Arginine biosynthesis, ornithine => arginine (M00844)
- Glycogen degradation, glycogen => glucose-6P (M00855)
- Glycogen biosynthesis, glucose-1P => glycogen/starch (M00854)
- UDP-GlcNAc biosynthesis, prokaryotes, Fru-6P => UDP-GlcNAc (M00909)
- Thiamine salvage pathway, HMP/HET => TMP (M00899)
- UDP-MurNAc biosynthesis, Fru-6P => UDP-MurNAc (M00995)
- UDP-Galf biosynthesis, UDP-Glc => UDP-Galf (M01004)

Related pathways
- Glycolysis / Gluconeogenesis; Citrate cycle (TCA cycle); Pentose phosphate pathway; Pentose and glucuronate interconversions; Fructose and mannose metabolism; Galactose metabolism; Fatty acid biosynthesis; Fatty acid degradation; Oxidative phosphorylation; Arginine biosynthesis; Purine metabolism; Pyrimidine metabolism; Alanine, aspartate and glutamate metabolism; Glycine, serine and threonine metabolism; Monobactam biosynthesis; Cysteine and methionine metabolism; Valine, leucine and isoleucine degradation; Valine, leucine and isoleucine biosynthesis; Lysine biosynthesis; Arginine and proline metabolism; Carbapenem biosynthesis; Histidine metabolism; Tyrosine metabolism; Phenylalanine metabolism; Benzoate degradation; Phenylalanine, tyrosine and tryptophan biosynthesis; Novobiocin biosynthesis; Taurine and hypotaurine metabolism; Selenocompound metabolism; Cyanoamino acid metabolism; D-Amino acid metabolism; Glutathione metabolism; Starch and sucrose metabolism; Other glycan degradation; Amino sugar and nucleotide sugar metabolism; Streptomycin biosynthesis; Polyketide sugar unit biosynthesis; Lipopolysaccharide biosynthesis; O-Antigen nucleotide sugar biosynthesis; Exopolysaccharide biosynthesis; Peptidoglycan biosynthesis; Teichoic acid biosynthesis; Glycerolipid metabolism; Inositol phosphate metabolism; Glycerophospholipid metabolism; Sphingolipid metabolism; Pyruvate metabolism; Glyoxylate and dicarboxylate metabolism; Propanoate metabolism; Butanoate metabolism; C5-Branched dibasic acid metabolism; One carbon pool by folate; Methane metabolism; Carbon fixation by Calvin cycle; Other carbon fixation pathways; Thiamine metabolism; Riboflavin metabolism; Vitamin B6 metabolism; Nicotinate and nicotinamide metabolism; Pantothenate and CoA biosynthesis; Biotin metabolism; Folate biosynthesis; Porphyrin metabolism; Terpenoid backbone biosynthesis; Nitrogen metabolism; Sulfur metabolism; Degradation of flavonoids; Biosynthesis of various plant secondary metabolites
